filtered-Reactions.tbl (DriesClose/Validation-PaRMMoSaHN): polyhydroxybutanoate biosynthesis
Organism: an organism or community that the file does not name
11 reactions and 3 genes.

reaction | equation | compartment | EC | gene rule | PMID
Acetyl-CoA:acetyl-CoA C-acetyltransferase | 2 Acetyl-CoA <=> CoA + Acetoacetyl-CoA | cytosol | 2.3.1.16, 2.3.1.9 | MAHDIM_08525 or MAHDIM_10125 | -
(R)-3-Hydroxybutanoyl-CoA:NADP+ oxidoreductase | H+ + NADPH + Acetoacetyl-CoA => NADP + (R)-3-Hydroxybutanoyl-CoA | cytosol | 1.1.1.36 | MAHDIM_04620 | -
(S)-3-Hydroxybutanoyl-CoA:NADP+ oxidoreductase | 2 H+ + NADPH + Acetoacetyl-CoA => NADP + 3-Hydroxybutanoyl-CoA | cytosol | 1.1.1.36 | MAHDIM_04620 | -
3_Hydroxybutyryl_CoA_reductase | NAD + M_3_Hydroxybutyryl_CoA <=> 2 H+ + NADH + Acetoacetyl-CoA | cytosol | 1.1.1.36 | MAHDIM_04620 | -
butanoyl-CoA:acetyl-CoA C-butanoyltransferase | Acetyl-CoA + Butyryl-CoA <=> CoA + 3-Oxohexanoyl-CoA | cytosol | 2.3.1.9, 2.3.1.16 | MAHDIM_08525 or MAHDIM_10125 | -
(3R)-3-Hydroxyacyl-CoA:NADP+ oxidoreductase | H+ + NADPH + 3-Oxohexanoyl-CoA <=> NADP + (R)-Hydroxyhexanoyl-CoA | cytosol | 1.1.1.36 | MAHDIM_04620 | -
(3R)-3-Hydroxyacyl-CoA:NADP+ oxidoreductase | NADP + (R)-3-Hydroxyacyl-CoA <=> H+ + NADPH + 3-Oxoacyl-CoA | cytosol | 1.1.1.36 | MAHDIM_04620 | -
(3R)-3-Hydroxyacyl-CoA:NADP+ oxidoreductase | H+ + NADPH + 3-Oxodecanoyl-CoA <=> NADP + (R)-Hydroxydecanoyl-CoA | cytosol | 1.1.1.36 | MAHDIM_04620 | -
(R)-Hydroxyacyl-CoA:NADP oxidoreductase | H+ + NADPH + 3-Oxododecanoyl-CoA <=> NADP + (R)-3-Hydroxydodecanoyl-CoA | cytosol | 1.1.1.36 | MAHDIM_04620 | -
(3R)-3-Hydroxyacyl-CoA:NADP+ oxidoreductase | H+ + NADPH + 3-Oxotetradecanoyl-CoA <=> NADP + (R)-3-hydroxytetradecanoyl-coa | cytosol | 1.1.1.36 | MAHDIM_04620 | -
(3R)-3-Hydroxyacyl-CoA:NADP+ oxidoreductase | H+ + NADPH + 3-Oxooctanoyl-CoA <=> NADP + (R)-Hydroxyoctanoyl-CoA | cytosol | 1.1.1.36 | MAHDIM_04620 | -

Genes: MAHDIM_08525, MAHDIM_10125, MAHDIM_04620